Path2Models BMID000000142346: Streptomycin biosynthesis
Organism: Alteromonas macleodii ATCC 27126
7 reactions and 7 genes.
The model assigns no subsystems; reactions are grouped by the KEGG pathway of their KEGG reaction, so a group may be only a fragment of its pathway. Arrows are two-way because the pipeline did not curate directions.

1. ATP:D-glucose 6-phosphotransferase, EC 2.7.1.1, 2.7.1.2
   H(+) + beta-D-glucose 6-phosphate(2-) + ADP ⇌ ATP + D-glucopyranose  (intracellular)
   Genes: MASE_11175
   KEGG R00299

2. 1D-myo-Inositol 3-phosphate phosphohydrolase, EC 3.1.3.25
   H2O + 1D-myo-inositol 3-phosphate(2-) ⇌ myo-inositol + phosphate  (intracellular)
   Genes: MASE_12920
   KEGG R01187

3. dTDP-6-deoxy-L-talose:NADP+ 4-oxidoreductase, EC 1.1.1.133, 1.1.1.134
   H(+) + dTDP-4-dehydro-6-deoxy-L-mannose(2-) + NADPH ⇌ NADP(+) + dTDP-6-deoxy-beta-L-mannose  (intracellular)
   Genes: MASE_16550
   KEGG R02776, R02777

4. dTDP-4-dehydro-6-deoxy-D-glucose 3,5-epimerase, EC 5.1.3.13
   dTDP-4-dehydro-6-deoxy-L-mannose(2-) ⇌ dTDP-4-dehydro-6-deoxy-alpha-D-glucose  (intracellular)
   Genes: MASE_16555
   KEGG R06514

5. dTDPglucose 4,6-hydro-lyase, EC 4.2.1.46
   H2O + dTDP-4-dehydro-6-deoxy-alpha-D-glucose ⇌ dTDP-alpha-D-glucose  (intracellular)
   Genes: MASE_16545
   KEGG R06513

6. dTTP:alpha-D-glucose-1-phosphate thymidylyltransferase, EC 2.7.7.24, 2.7.7.33
   H(+) + diphosphate(3-) + dTDP-alpha-D-glucose ⇌ H(+) + dTTP(3-) + alpha-D-glucose 1-phosphate(2-)  (intracellular)
   Genes: MASE_16560
   KEGG R02328

7. alpha-D-Glucose 1-phosphate 1,6-phosphomutase, EC 5.4.2.2, 5.4.2.5
   beta-D-glucose 6-phosphate(2-) ⇌ alpha-D-glucose 1-phosphate(2-)  (intracellular)
   Genes: MASE_06975
   KEGG R08639

Genes: MASE_11175, MASE_12920, MASE_16550, MASE_16555, MASE_16545, MASE_16560, MASE_06975